A KEGG organism pathway
Organism: Paraburkholderia acidisoli (Prokaryotes > Bacteria > Betaproteobacteria > Paraburkholderia) (part 1 of 2)
The steps and any description are KEGG's general ones. This genome's genes are matched to them by orthology.

Reaction sequence 1
(1) L-Glutamate => L-Glutamyl-tRNA(Glu). tRNA(Glu) + L-Glutamate + ATP <=> L-Glutamyl-tRNA(Glu) + Diphosphate + AMP (R05578, EC 6.1.1.17). Catalysed by glutamyl-tRNA synthetase: FAZ98_05955.
(2) L-Glutamyl-tRNA(Glu) => (S)-4-Amino-5-oxopentanoate. L-Glutamyl-tRNA(Glu) + NADPH + H+ <=> (S)-4-Amino-5-oxopentanoate + tRNA(Glu) + NADP+ (R04109, EC 1.2.1.70). Catalysed by glutamyl-tRNA reductase: FAZ98_12365.
(3) (S)-4-Amino-5-oxopentanoate => 5-Aminolevulinate. 5-Aminolevulinate <=> (S)-4-Amino-5-oxopentanoate (R02272, EC 5.4.3.8). Catalysed by glutamate-1-semialdehyde 2,1-aminomutase: hemL (FAZ98_10270), FAZ98_29835.
(4) 5-Aminolevulinate => Porphobilinogen. 2 5-Aminolevulinate <=> Porphobilinogen + 2 H2O (R00036, EC 4.2.1.24). Catalysed by porphobilinogen synthase: hemB (FAZ98_12790).
(5) Porphobilinogen => Hydroxymethylbilane. 4 Porphobilinogen + H2O <=> Hydroxymethylbilane + 4 Ammonia (R00084, EC 2.5.1.61). Catalysed by hydroxymethylbilane synthase: hemC (FAZ98_03615).
(6) Hydroxymethylbilane => Uroporphyrinogen III. Hydroxymethylbilane <=> Uroporphyrinogen III + H2O (R03165, EC 4.2.1.75). Catalysed by uroporphyrinogen III methyltransferase / synthase: hemDX (FAZ98_03620).
(7) Uroporphyrinogen III => Coproporphyrinogen III. Uroporphyrinogen III <=> Coproporphyrinogen III + 4 CO2 (R03197, EC 4.1.1.37). Catalysed by uroporphyrinogen decarboxylase: FAZ98_13910.
(8) Coproporphyrinogen III => Protoporphyrinogen IX. Coproporphyrinogen III + Oxygen <=> Protoporphyrinogen IX + 2 CO2 + 2 H2O (R03220, EC 1.3.3.3). Catalysed by coproporphyrinogen III oxidase: hemF (FAZ98_04150). Alternatively: Coproporphyrinogen III + 2 S-Adenosyl-L-methionine <=> Protoporphyrinogen IX + 2 CO2 + 2 L-Methionine + 2 5'-Deoxyadenosine (R06895, EC 1.3.98.3). Catalysed by oxygen-independent coproporphyrinogen III oxidase: hemN (FAZ98_10380).
(9) Protoporphyrinogen IX => Protoporphyrin. Protoporphyrinogen IX + 3 Oxygen <=> Protoporphyrin + 3 Hydrogen peroxide (R03222, EC 1.3.3.4). Catalysed by protoporphyrinogen/coproporphyrinogen III oxidase: FAZ98_30640. Alternatively: Protoporphyrinogen IX + 3 Acceptor <=> Protoporphyrin + 3 Reduced acceptor (R12605, EC 1.3.99.-). Catalysed by protoporphyrinogen IX oxidase: FAZ98_01865.
(10) Protoporphyrin => Heme. Protoporphyrin + Fe2+ <=> Heme + 2 H+ (R00310, EC 4.98.1.1). Catalysed by protoporphyrin/coproporphyrin ferrochelatase: FAZ98_02390.

Reaction sequence 2
(1) Cob(II)yrinate a,c diamide => Adenosyl cobyrinate a,c diamide. 2 ATP + 2 Cob(II)yrinate a,c diamide + [Reduced NADPH---hemoprotein reductase] <=> 2 Triphosphate + 2 Adenosyl cobyrinate a,c diamide + [Oxidized NADPH---hemoprotein reductase] (R12184, EC 2.5.1.17). Catalysed by cob(I)alamin adenosyltransferase: FAZ98_02235; cob(I)alamin adenosyltransferase: cobO (FAZ98_20960).
(2) Adenosyl cobyrinate a,c diamide => Adenosyl cobyrinate hexaamide. Adenosyl cobyrinate a,c diamide + 4 L-Glutamine + 4 ATP + 4 H2O <=> Adenosyl cobyrinate hexaamide + 4 L-Glutamate + 4 Orthophosphate + 4 ADP (R05225, EC 6.3.5.10). Catalysed by adenosylcobyric acid synthase: FAZ98_03495.
(3) Adenosyl cobyrinate hexaamide => Adenosyl cobinamide. ATP + Adenosyl cobyrinate hexaamide + (R)-1-Aminopropan-2-ol <=> ADP + Orthophosphate + Adenosyl cobinamide (R07302, EC 6.3.1.10). Catalysed by cobalamin biosynthesis protein CobC: FAZ98_03480; adenosylcobinamide-phosphate synthase: FAZ98_03485, FAZ98_09650.
(4) Adenosyl cobinamide => Adenosyl cobinamide phosphate. Adenosyl cobinamide + ATP <=> Adenosyl cobinamide phosphate + ADP (R05221, EC 2.7.1.156). Catalysed by adenosylcobinamide kinase / adenosylcobinamide-phosphate guanylyltransferase: cobU (FAZ98_03490). Alternatively: Adenosyl cobinamide + GTP <=> Adenosyl cobinamide phosphate + GDP (R06558, EC 2.7.1.156). Catalysed by adenosylcobinamide kinase / adenosylcobinamide-phosphate guanylyltransferase: cobU.
  Alternative to steps 3-4: Adenosyl cobyrinate hexaamide => Adenosyl cobinamide phosphate. Adenosyl cobyrinate hexaamide + D-1-Aminopropan-2-ol O-phosphate + ATP <=> Adenosyl cobinamide phosphate + ADP + Orthophosphate (R06529, EC 6.3.1.10). Catalysed by cobalamin biosynthesis protein CobC: FAZ98_03480; adenosylcobinamide-phosphate synthase: FAZ98_03485, FAZ98_09650.
(5) Adenosyl cobinamide phosphate => Adenosine-GDP-cobinamide. Adenosyl cobinamide phosphate + GTP <=> Adenosine-GDP-cobinamide + Diphosphate (R05222, EC 2.7.7.62). Catalysed by adenosylcobinamide kinase / adenosylcobinamide-phosphate guanylyltransferase: cobU.
(6) New starting compound: Dimethylbenzimidazole => N1-(5-Phospho-alpha-D-ribosyl)-5,6-dimethylbenzimidazole. Nicotinate D-ribonucleotide + Dimethylbenzimidazole <=> Nicotinate + N1-(5-Phospho-alpha-D-ribosyl)-5,6-dimethylbenzimidazole + H+ (R04148, EC 2.4.2.21). Catalysed by nicotinate-nucleotide--dimethylbenzimidazole phosphoribosyltransferase: cobT (FAZ98_03460).
(7) N1-(5-Phospho-alpha-D-ribosyl)-5,6-dimethylbenzimidazole => alpha-Ribazole. N1-(5-Phospho-alpha-D-ribosyl)-5,6-dimethylbenzimidazole + H2O <=> alpha-Ribazole + Orthophosphate (R04594, EC 3.1.3.73). Catalysed by alpha-ribazole phosphatase: cobC (FAZ98_03470).
(8) Adenosine-GDP-cobinamide + alpha-Ribazole => Cobamide coenzyme. Cobamide coenzyme + GMP <=> Adenosine-GDP-cobinamide + alpha-Ribazole (R05223, EC 2.7.8.26). Catalysed by adenosylcobinamide-GDP ribazoletransferase: FAZ98_03465.

Reaction sequence 3
(1) GTP => 2,5-Diamino-6-(5-phospho-D-ribosylamino)pyrimidin-4(3H)-one. GTP + 4 H2O <=> Formate + 2,5-Diamino-6-(5-phospho-D-ribosylamino)pyrimidin-4(3H)-one + 2 Orthophosphate (R00425, EC 3.5.4.25). Catalysed by GTP cyclohydrolase II: ribA (FAZ98_20905); 3,4-dihydroxy 2-butanone 4-phosphate synthase / GTP cyclohydrolase II: ribB (FAZ98_10300).
(2) 2,5-Diamino-6-(5-phospho-D-ribosylamino)pyrimidin-4(3H)-one => 5-Amino-6-(5'-phosphoribosylamino)uracil. 2,5-Diamino-6-(5-phospho-D-ribosylamino)pyrimidin-4(3H)-one + H2O <=> 5-Amino-6-(5'-phosphoribosylamino)uracil + Ammonia (R03459, EC 3.5.4.26). Catalysed by diaminohydroxyphosphoribosylaminopyrimidine deaminase / 5-amino-6-(5-phosphoribosylamino)uracil reductase: ribD (FAZ98_10275).
(3) 5-Amino-6-(5'-phosphoribosylamino)uracil => 5-Amino-6-(5'-phospho-D-ribitylamino)uracil. 5-Amino-6-(5'-phospho-D-ribitylamino)uracil + NADP+ <=> 5-Amino-6-(5'-phosphoribosylamino)uracil + NADPH + H+ (R03458, EC 1.1.1.193). Catalysed by diaminohydroxyphosphoribosylaminopyrimidine deaminase / 5-amino-6-(5-phosphoribosylamino)uracil reductase: ribD.
(4) 5-Amino-6-(5'-phospho-D-ribitylamino)uracil => 5-Amino-6-(1-D-ribitylamino)uracil. 5-Amino-6-(5'-phospho-D-ribitylamino)uracil + H2O <=> 5-Amino-6-(1-D-ribitylamino)uracil + Orthophosphate (R07280, EC 3.1.3.104). Catalysed by FMN hydrolase / 5-amino-6-(5-phospho-D-ribitylamino)uracil phosphatase: FAZ98_21480.
(5) New starting compound: D-Ribulose 5-phosphate => L-3,4-Dihydroxybutan-2-one 4-phosphate. D-Ribulose 5-phosphate <=> L-3,4-Dihydroxybutan-2-one 4-phosphate + Formate (R07281, EC 4.1.99.12). Catalysed by 3,4-dihydroxy 2-butanone 4-phosphate synthase: ribB (FAZ98_11430); 3,4-dihydroxy 2-butanone 4-phosphate synthase / GTP cyclohydrolase II: ribB.
(6) 5-Amino-6-(1-D-ribitylamino)uracil + L-3,4-Dihydroxybutan-2-one 4-phosphate => 6,7-Dimethyl-8-(D-ribityl)lumazine. 5-Amino-6-(1-D-ribitylamino)uracil + L-3,4-Dihydroxybutan-2-one 4-phosphate <=> 6,7-Dimethyl-8-(D-ribityl)lumazine + 2 H2O + Orthophosphate (R04457, EC 2.5.1.78). Catalysed by 6,7-dimethyl-8-ribityllumazine synthase: FAZ98_10305.
(7) 6,7-Dimethyl-8-(D-ribityl)lumazine => Riboflavin. 2 6,7-Dimethyl-8-(D-ribityl)lumazine <=> Riboflavin + 5-Amino-6-(1-D-ribitylamino)uracil (R00066, EC 2.5.1.9). Catalysed by riboflavin synthase: FAZ98_10280.
(8) Riboflavin => FMN. ATP + Riboflavin <=> ADP + FMN (R00549, EC 2.7.1.26). Catalysed by riboflavin kinase / FMN adenylyltransferase: FAZ98_10645.
(9) FMN => FAD. ATP + FMN <=> Diphosphate + FAD (R00161, EC 2.7.7.2). Catalysed by riboflavin kinase / FMN adenylyltransferase: FAZ98_10645.

Reaction sequence 4
(1) Chorismate <=> 4-Hydroxybenzoate. 4-Hydroxybenzoate + Pyruvate <=> Chorismate (R01302, EC 4.1.3.40). Catalysed by chorismate lyase: FAZ98_03920.
(2) 4-Hydroxybenzoate + all-trans-Polyprenyl diphosphate => 4-Hydroxy-3-polyprenylbenzoate. all-trans-Polyprenyl diphosphate + 4-Hydroxybenzoate <=> 4-Hydroxy-3-polyprenylbenzoate + Diphosphate (R05000, EC 2.5.1.39). Catalysed by 4-hydroxybenzoate polyprenyltransferase: FAZ98_02200.
(3) 4-Hydroxy-3-polyprenylbenzoate => 2-Polyprenylphenol. 2-Polyprenylphenol + CO2 <=> 4-Hydroxy-3-polyprenylbenzoate (R04985, EC 4.1.1.98). Catalysed by 4-hydroxy-3-polyprenylbenzoate decarboxylase: FAZ98_10325; flavin prenyltransferase: FAZ98_12385, FAZ98_30660.
(4) 2-Polyprenylphenol => 2-Polyprenyl-6-hydroxyphenol. 2-Polyprenylphenol + NADPH + H+ + Oxygen <=> 2-Polyprenyl-6-hydroxyphenol + NADP+ + H2O (R08768, EC 1.14.13.240). Catalysed by 2-polyprenylphenol 6-hydroxylase: FAZ98_12315.
(5) 2-Polyprenyl-6-hydroxyphenol => 2-Polyprenyl-6-methoxyphenol. 2-Polyprenyl-6-hydroxyphenol + S-Adenosyl-L-methionine <=> 2-Polyprenyl-6-methoxyphenol + S-Adenosyl-L-homocysteine (R08769, EC 2.1.1.222). Catalysed by 2-polyprenyl-6-hydroxyphenyl methylase / 3-demethylubiquinone-9 3-methyltransferase: ubiG (FAZ98_09845).
(6) 2-Polyprenyl-6-methoxyphenol => 2-Methoxy-6-all-trans-polyprenyl-1,4-benzoquinol. 2-Polyprenyl-6-methoxyphenol + Oxygen <=> 2-Methoxy-6-all-trans-polyprenyl-1,4-benzoquinol + H2O (R12658, EC 1.14.13.-). Catalysed by 2-octaprenyl-6-methoxyphenol hydroxylase: FAZ98_02050.
(7) 2-Methoxy-6-all-trans-polyprenyl-1,4-benzoquinol => 5-Methoxy-2-methyl-3-(all-trans-polyprenyl)benzene-1,4-diol. S-Adenosyl-L-methionine + 2-Methoxy-6-all-trans-polyprenyl-1,4-benzoquinol <=> S-Adenosyl-L-homocysteine + 5-Methoxy-2-methyl-3-(all-trans-polyprenyl)benzene-1,4-diol (R09737, EC 2.1.1.201). Catalysed by demethylmenaquinone methyltransferase / 2-methoxy-6-polyprenyl-1,4-benzoquinol methylase: ubiE (FAZ98_11720).
(8) 5-Methoxy-2-methyl-3-(all-trans-polyprenyl)benzene-1,4-diol => 3-Demethylubiquinol. 5-Methoxy-2-methyl-3-(all-trans-polyprenyl)benzene-1,4-diol + Reduced acceptor + Oxygen <=> 3-Demethylubiquinol + Acceptor + H2O (R12067, EC 1.14.99.60). Catalysed by 3-demethoxyubiquinol 3-hydroxylase: coq7 (FAZ98_12170).
(9) 3-Demethylubiquinol => Ubiquinol. S-Adenosyl-L-methionine + 3-Demethylubiquinol <=> S-Adenosyl-L-homocysteine + Ubiquinol (R12657, EC 2.1.1.64). Catalysed by 2-polyprenyl-6-hydroxyphenyl methylase / 3-demethylubiquinone-9 3-methyltransferase: ubiG.

Reaction sequence 5
(1) L-Aspartate => Iminoaspartate. L-Aspartate + Oxygen <=> Iminoaspartate + Hydrogen peroxide (R00481, EC 1.4.3.16). Catalysed by L-aspartate oxidase: nadB (FAZ98_10610). Alternatively: L-Aspartate + NAD+ <=> Iminoaspartate + NADH + H+ (R07410, EC 1.4.1.21). Catalysed by aspartate dehydrogenase: FAZ98_16345. Alternatively: L-Aspartate + NADP+ <=> Iminoaspartate + NADPH + H+ (R07407, EC 1.4.1.21). Catalysed by aspartate dehydrogenase: FAZ98_16345.
(2) Iminoaspartate => Quinolinate. Quinolinate + 2 H2O + Orthophosphate <=> Iminoaspartate + Glycerone phosphate (R04292, EC 2.5.1.72). Catalysed by quinolinate synthase: nadA (FAZ98_10620).
(3) Quinolinate => Nicotinate D-ribonucleotide. Nicotinate D-ribonucleotide + Diphosphate + CO2 <=> Quinolinate + 5-Phospho-alpha-D-ribose 1-diphosphate (R03348, EC 2.4.2.19). Catalysed by nicotinate-nucleotide pyrophosphorylase (carboxylating): FAZ98_10615.
(4) Nicotinate D-ribonucleotide => Deamino-NAD+. ATP + Nicotinate D-ribonucleotide <=> Diphosphate + Deamino-NAD+ (R03005, EC 2.7.7.18). Catalysed by nicotinate-nucleotide adenylyltransferase: FAZ98_04145.
(5) Deamino-NAD+ => NAD+. ATP + Deamino-NAD+ + Ammonia <=> AMP + Diphosphate + NAD+ (R00189, EC 6.3.1.5). Catalysed by NAD+ synthase: nadE (FAZ98_32330). Alternatively: ATP + Deamino-NAD+ + L-Glutamine + H2O <=> AMP + Diphosphate + NAD+ + L-Glutamate (R00257, EC 6.3.5.1). Catalysed by NAD+ synthase (glutamine-hydrolysing): FAZ98_03680.

Reaction sequence 6 (genes listed for only part of it)
(1) GTP => Formamidopyrimidine nucleoside triphosphate. GTP + H2O <=> Formamidopyrimidine nucleoside triphosphate (R00428, EC 3.5.4.16). Catalysed by GTP cyclohydrolase IA: folE (FAZ98_15060); GTP cyclohydrolase IB: FAZ98_17805.
(2) Formamidopyrimidine nucleoside triphosphate => 2,5-Diaminopyrimidine nucleoside triphosphate. Formamidopyrimidine nucleoside triphosphate + H2O <=> 2,5-Diaminopyrimidine nucleoside triphosphate + Formate (R05046, EC 3.5.4.16). Catalysed by GTP cyclohydrolase IA: folE; GTP cyclohydrolase IB: FAZ98_17805.
(3) 2,5-Diaminopyrimidine nucleoside triphosphate <=> 2,5-Diamino-6-(5'-triphosphoryl-3',4'-trihydroxy-2'-oxopentyl)-amino-4-oxopyrimidine (R05048, EC 3.5.4.16). Catalysed by GTP cyclohydrolase IA: folE; GTP cyclohydrolase IB: FAZ98_17805.
(4) 2,5-Diamino-6-(5'-triphosphoryl-3',4'-trihydroxy-2'-oxopentyl)-amino-4-oxopyrimidine => 7,8-Dihydroneopterin 3'-triphosphate. 7,8-Dihydroneopterin 3'-triphosphate + H2O <=> 2,5-Diamino-6-(5'-triphosphoryl-3',4'-trihydroxy-2'-oxopentyl)-amino-4-oxopyrimidine (R04639, EC 3.5.4.16). Catalysed by GTP cyclohydrolase IA: folE; GTP cyclohydrolase IB: FAZ98_17805.
(5) 7,8-Dihydroneopterin 3'-triphosphate => Dihydroneopterin phosphate. 7,8-Dihydroneopterin 3'-triphosphate + H2O <=> Dihydroneopterin phosphate + Diphosphate (R04638, EC 3.6.1.67). Catalysed by dihydroneopterin triphosphate diphosphatase: nudB (FAZ98_11680).
(6) Dihydroneopterin phosphate => 7,8-Dihydroneopterin. Reaction R04621. No gene is listed for this step.
(7) 7,8-Dihydroneopterin => 6-(Hydroxymethyl)-7,8-dihydropterin. 7,8-Dihydroneopterin <=> Glycolaldehyde + 6-(Hydroxymethyl)-7,8-dihydropterin (R03504, EC 4.1.2.25). Catalysed by 7,8-dihydroneopterin aldolase/epimerase/oxygenase: FAZ98_13250.
(8) 6-(Hydroxymethyl)-7,8-dihydropterin => 6-Hydroxymethyl-7,8-dihydropterin diphosphate. ATP + 6-(Hydroxymethyl)-7,8-dihydropterin <=> AMP + 6-Hydroxymethyl-7,8-dihydropterin diphosphate (R03503, EC 2.7.6.3). Catalysed by 2-amino-4-hydroxy-6-hydroxymethyldihydropteridine diphosphokinase: folK (FAZ98_02430).
(9) From the product of step 7: 6-(Hydroxymethyl)-7,8-dihydropterin => Dihydropteroate. 6-(Hydroxymethyl)-7,8-dihydropterin + 4-Aminobenzoate <=> Dihydropteroate + H2O (R03066, EC 2.5.1.15). Catalysed by dihydropteroate synthase: folP (FAZ98_09030).
(10) From the product of step 8: 6-Hydroxymethyl-7,8-dihydropterin diphosphate => Dihydropteroate. 6-Hydroxymethyl-7,8-dihydropterin diphosphate + 4-Aminobenzoate <=> Diphosphate + Dihydropteroate (R03067, EC 2.5.1.15). Catalysed by dihydropteroate synthase: folP.
(11) Dihydropteroate => Dihydrofolate. ATP + Dihydropteroate + L-Glutamate <=> ADP + Orthophosphate + Dihydrofolate (R02237, EC 6.3.2.12, 6.3.2.17). Catalysed by dihydrofolate synthase / folylpolyglutamate synthase: folC (FAZ98_18030).
(12) Dihydrofolate <=> Tetrahydrofolate. Tetrahydrofolate + NAD+ <=> Dihydrofolate + NADH + H+ (R00936, EC 1.5.1.3). Catalysed by dihydrofolate reductase: FAZ98_09600. Alternatively: Tetrahydrofolate + NADP+ <=> Dihydrofolate + NADPH + H+ (R00939, EC 1.5.1.3). Catalysed by dihydrofolate reductase: FAZ98_09600.

Reaction sequence 7
(1) UMP <=> UDP. ATP + UMP <=> ADP + UDP (R00158, EC 2.7.4.22). Catalysed by uridylate kinase: FAZ98_06185.
(2) UDP <=> UTP. ATP + UDP <=> ADP + UTP (R00156, EC 2.7.4.6). Catalysed by nucleoside-diphosphate kinase: FAZ98_05715.
(3) UTP => CTP. ATP + UTP + Ammonia <=> ADP + Orthophosphate + CTP (R00571, EC 6.3.4.2). Catalysed by CTP synthase: FAZ98_05625. Alternatively: ATP + UTP + L-Glutamine + H2O <=> ADP + Orthophosphate + CTP + L-Glutamate (R00573, EC 6.3.4.2). Catalysed by CTP synthase: FAZ98_05625.
(4) CTP <=> CDP. ATP + CDP <=> ADP + CTP (R00570, EC 2.7.4.6). Catalysed by nucleoside-diphosphate kinase: FAZ98_05715.

Reaction sequence 8
(1) L-Valine <=> 3-Methyl-2-oxobutanoic acid. L-Valine + 2-Oxoglutarate <=> 3-Methyl-2-oxobutanoic acid + L-Glutamate (R01214, EC 2.6.1.42). Catalysed by branched-chain amino acid aminotransferase: FAZ98_11255.
(2) 3-Methyl-2-oxobutanoic acid => 2-Dehydropantoate. 5,10-Methylenetetrahydrofolate + 3-Methyl-2-oxobutanoic acid + H2O <=> Tetrahydrofolate + 2-Dehydropantoate (R01226, EC 2.1.2.11). Catalysed by 3-methyl-2-oxobutanoate hydroxymethyltransferase: panB (FAZ98_02420).
(3) 2-Dehydropantoate => (R)-Pantoate. (R)-Pantoate + NADP+ <=> 2-Dehydropantoate + NADPH + H+ (R02472, EC 1.1.1.169). Catalysed by 2-dehydropantoate 2-reductase: panE (FAZ98_11585), FAZ98_17205, FAZ98_18715, FAZ98_19430, FAZ98_24900, FAZ98_25780.
(4) New starting compound: L-Aspartate => beta-Alanine. L-Aspartate <=> beta-Alanine + CO2 (R00489, EC 4.1.1.11). Catalysed by aspartate 1-decarboxylase: FAZ98_03510.
(5) (R)-Pantoate + beta-Alanine => Pantothenate. ATP + (R)-Pantoate + beta-Alanine <=> AMP + Diphosphate + Pantothenate (R02473, EC 6.3.2.1). Catalysed by pantoate--beta-alanine ligase: FAZ98_03515.

Reaction sequence 9
(1) Pantothenate => D-4'-Phosphopantothenate. ATP + Pantothenate <=> ADP + D-4'-Phosphopantothenate (R03018, EC 2.7.1.33). Catalysed by type III pantothenate kinase: FAZ98_01015.
(2) D-4'-Phosphopantothenate => (R)-4'-Phosphopantothenoyl-L-cysteine. CTP + D-4'-Phosphopantothenate + L-Cysteine <=> CMP + Diphosphate + (R)-4'-Phosphopantothenoyl-L-cysteine (R04231, EC 6.3.2.5). Catalysed by phosphopantothenoylcysteine decarboxylase / phosphopantothenate---cysteine ligase: coaBC (FAZ98_10660).
(3) (R)-4'-Phosphopantothenoyl-L-cysteine => Pantetheine 4'-phosphate. (R)-4'-Phosphopantothenoyl-L-cysteine <=> Pantetheine 4'-phosphate + CO2 (R03269, EC 4.1.1.36). Catalysed by phosphopantothenoylcysteine decarboxylase / phosphopantothenate---cysteine ligase: coaBC.
(4) Pantetheine 4'-phosphate => Dephospho-CoA. ATP + Pantetheine 4'-phosphate <=> Diphosphate + Dephospho-CoA (R03035, EC 2.7.7.3). Catalysed by pantetheine-phosphate adenylyltransferase: coaD (FAZ98_01370).
(5) Dephospho-CoA => CoA. ATP + Dephospho-CoA <=> ADP + CoA (R00130, EC 2.7.1.24). Catalysed by dephospho-CoA kinase: FAZ98_12045.

Reaction sequence 10
(1) Pimeloyl-[acyl-carrier protein] => 8-Amino-7-oxononanoate. Pimeloyl-[acyl-carrier protein] + L-Alanine <=> 8-Amino-7-oxononanoate + Acyl-carrier protein + CO2 (R10124, EC 2.3.1.47). Catalysed by 8-amino-7-oxononanoate synthase: bioF (FAZ98_10165).
(2) New starting compound: Pimeloyl-CoA => 8-Amino-7-oxononanoate. Pimeloyl-CoA + L-Alanine <=> 8-Amino-7-oxononanoate + CoA + CO2 (R03210, EC 2.3.1.47). Catalysed by 8-amino-7-oxononanoate synthase: bioF.
(3) 8-Amino-7-oxononanoate => 7,8-Diaminononanoate. S-Adenosyl-L-methionine + 8-Amino-7-oxononanoate <=> S-Adenosyl-4-methylthio-2-oxobutanoate + 7,8-Diaminononanoate (R03231, EC 2.6.1.62). Catalysed by adenosylmethionine---8-amino-7-oxononanoate aminotransferase: FAZ98_10170.
(4) 7,8-Diaminononanoate => Dethiobiotin. ATP + 7,8-Diaminononanoate + CO2 <=> ADP + Orthophosphate + Dethiobiotin (R03182, EC 6.3.3.3). Catalysed by dethiobiotin synthetase: bioD (FAZ98_10160).
(5) Dethiobiotin => Biotin. Dethiobiotin + Sulfur donor + 2 S-Adenosyl-L-methionine + 2 e- + 2 H+ <=> Biotin + 2 L-Methionine + 2 5'-Deoxyadenosine (R01078, EC 2.8.1.6). Catalysed by biotin synthase: bioB (FAZ98_10155).

Reaction sequence 11
(1) GTP => (8S)-3',8-Cyclo-7,8-dihydroguanosine 5'-triphosphate. GTP + S-Adenosyl-L-methionine + Reduced acceptor <=> (8S)-3',8-Cyclo-7,8-dihydroguanosine 5'-triphosphate + 5'-Deoxyadenosine + L-Methionine + Acceptor (R09394, EC 4.1.99.22). Catalysed by GTP 3',8-cyclase: moaA (FAZ98_09405).
(2) (8S)-3',8-Cyclo-7,8-dihydroguanosine 5'-triphosphate => Precursor Z. (8S)-3',8-Cyclo-7,8-dihydroguanosine 5'-triphosphate + H2O <=> Precursor Z + Diphosphate (R11372, EC 4.6.1.17). Catalysed by cyclic pyranopterin monophosphate synthase: moaC (FAZ98_11290).
(3) Precursor Z => Molybdopterin. Precursor Z + 2 Thiocarboxy-[sulfur-carrier protein] <=> Molybdopterin + 2 Sulfur-carrier protein (R09395, EC 2.8.1.12). Catalysed by molybdopterin synthase catalytic subunit: moaE (FAZ98_07505).
(4) Molybdopterin => Adenylated molybdopterin. ATP + Molybdopterin <=> Diphosphate + Adenylated molybdopterin (R09726, EC 2.7.7.75). Catalysed by molybdopterin adenylyltransferase: FAZ98_09625.
(5) Adenylated molybdopterin => Molybdoenzyme molybdenum cofactor. Adenylated molybdopterin + Molybdate <=> Molybdoenzyme molybdenum cofactor + AMP + H2O (R09735, EC 2.10.1.1). Catalysed by molybdopterin molybdotransferase: FAZ98_07515, FAZ98_09415.

Reaction sequence 12
(1) IMP => N6-(1,2-Dicarboxyethyl)-AMP. GTP + IMP + L-Aspartate <=> GDP + Orthophosphate + N6-(1,2-Dicarboxyethyl)-AMP (R01135, EC 6.3.4.4). Catalysed by adenylosuccinate synthase: FAZ98_05785, FAZ98_16435.
(2) N6-(1,2-Dicarboxyethyl)-AMP => AMP. N6-(1,2-Dicarboxyethyl)-AMP <=> Fumarate + AMP (R01083, EC 4.3.2.2). Catalysed by adenylosuccinate lyase: purB (FAZ98_01905).
(3) AMP => ADP. ATP + AMP <=> 2 ADP (R00127, EC 2.7.4.3). Catalysed by adenylate kinase: FAZ98_10845.
(4) ADP => ATP. ATP + NDP <=> ADP + Nucleoside triphosphate (R00331, EC 2.7.4.6). Catalysed by nucleoside-diphosphate kinase: FAZ98_05715.

Reaction sequence 13
(1) Octanoyl-[acp] => [Lipoyl-carrier protein E2]-N6-octanoyl-L-lysine. Octanoyl-[acp] + Lipoyl-carrier protein E2 <=> [Lipoyl-carrier protein E2]-N6-octanoyl-L-lysine + Acyl-carrier protein (R12427, EC 2.3.1.181). Catalysed by lipoyl(octanoyl) transferase: lipB (FAZ98_01085).
(2) [Lipoyl-carrier protein E2]-N6-octanoyl-L-lysine => Enzyme N6-(dihydrolipoyl)lysine. [Lipoyl-carrier protein E2]-N6-octanoyl-L-lysine + [Fe-S] cluster scaffold protein carrying a [4Fe-4S]2+ cluster + 2 S-Adenosyl-L-methionine + 2 Reduced [2Fe-2S] ferredoxin + 8 H+ <=> Enzyme N6-(dihydrolipoyl)lysine + [Fe-S] cluster scaffold protein + 2 Hydrogen sulfide + 4 Fe2+ + 2 L-Methionine + 2 5'-Deoxyadenosine + 2 Oxidized [2Fe-2S] ferredoxin (R12423, EC 2.8.1.8). Catalysed by lipoyl synthase: lipA (FAZ98_01090), lipA (FAZ98_07445).
(3) From the substrate of step 1: Octanoyl-[acp] => [Glycine cleavage system H]-N6-octanoyl-L-lysine. Octanoyl-[acp] + Glycine cleavage system H <=> [Glycine cleavage system H]-N6-octanoyl-L-lysine + Acyl-carrier protein (R12428, EC 2.3.1.181). Catalysed by lipoyl(octanoyl) transferase: lipB.
(4) [Glycine cleavage system H]-N6-octanoyl-L-lysine => Dihydrolipoylprotein. [Glycine cleavage system H]-N6-octanoyl-L-lysine + [Fe-S] cluster scaffold protein carrying a [4Fe-4S]2+ cluster + 2 S-Adenosyl-L-methionine + 2 Reduced [2Fe-2S] ferredoxin + 8 H+ <=> Dihydrolipoylprotein + [Fe-S] cluster scaffold protein + 2 Hydrogen sulfide + 4 Fe2+ + 2 L-Methionine + 2 5'-Deoxyadenosine + 2 Oxidized [2Fe-2S] ferredoxin (R12424, EC 2.8.1.8). Catalysed by lipoyl synthase: lipA.

Reaction sequence 14
(1) L-Glutamate => gamma-L-Glutamyl-L-cysteine. ATP + L-Glutamate + L-Cysteine <=> ADP + Orthophosphate + gamma-L-Glutamyl-L-cysteine (R00894, EC 6.3.2.2). Catalysed by glutamate---cysteine ligase: gshA (FAZ98_01150), FAZ98_14230.
(2) gamma-L-Glutamyl-L-cysteine => Glutathione. ATP + gamma-L-Glutamyl-L-cysteine + Glycine <=> ADP + Orthophosphate + Glutathione (R00497, EC 6.3.2.3). Catalysed by glutathione synthase: gshB (FAZ98_01155).

Reaction sequence 15
(1) Uroporphyrinogen III => Precorrin 2. 2 S-Adenosyl-L-methionine + Uroporphyrinogen III <=> 2 S-Adenosyl-L-homocysteine + Precorrin 2 (R03194, EC 2.1.1.107). Catalysed by uroporphyrin-III C-methyltransferase: cobA (FAZ98_03370), cobA (FAZ98_29505); uroporphyrinogen III methyltransferase / synthase: hemDX.
(2) Precorrin 2 => Precorrin 3A. S-Adenosyl-L-methionine + Precorrin 2 <=> S-Adenosyl-L-homocysteine + Precorrin 3A + H+ (R03948, EC 2.1.1.130). Catalysed by precorrin-2/cobalt-factor-2 C20-methyltransferase: FAZ98_21015.
(3) Precorrin 3A => Precorrin 3B. Precorrin 3A + Oxygen + NADH + H+ <=> Precorrin 3B + NAD+ + H2O (R05217, EC 1.14.13.83). Catalysed by precorrin-3B synthase: cobG (FAZ98_21025).
(4) Precorrin 3B => Precorrin 4. S-Adenosyl-L-methionine + Precorrin 3B <=> S-Adenosyl-L-homocysteine + Precorrin 4 (R05180, EC 2.1.1.131). Catalysed by cobalt-precorrin 5A hydrolase / cobalt-factor III methyltransferase / precorrin-3B C17-methyltransferase: cobJ (FAZ98_21010).
(5) Precorrin 4 => Precorrin 5. S-Adenosyl-L-methionine + Precorrin 4 <=> S-Adenosyl-L-homocysteine + Precorrin 5 (R05181, EC 2.1.1.133). Catalysed by precorrin-4/cobalt-precorrin-4 C11-methyltransferase: cobM (FAZ98_21040).

The pathway described above: Biosynthesis of cofactors - Paraburkholderia acidisoli
KEGG pathway pacs01240
Class: Pathway map
